Pathway: Biosynthesis of cofactors - Drechmeria coniospora
KEGG pathway dcon01240
Organism: Drechmeria coniospora (Eukaryotes > Fungi > Ascomycetes > Sordariomycetes)
The steps and any description are KEGG's general ones. This genome's genes are matched to them by orthology.
Class: Pathway map

[Heme biosynthesis, animals and fungi, glycine => heme (module M00868, complete in this genome)]
1. Glycine => 5-Aminolevulinate. Succinyl-CoA + Glycine <=> 5-Aminolevulinate + CoA + CO2 (R00830, EC 2.3.1.37). Catalysed by 5-aminolevulinate synthase: DCS_01217 (63713860).
2. 5-Aminolevulinate => Porphobilinogen. 2 5-Aminolevulinate <=> Porphobilinogen + 2 H2O (R00036, EC 4.2.1.24). Catalysed by porphobilinogen synthase: DCS_01498 (63714141).
3. Porphobilinogen => Hydroxymethylbilane. 4 Porphobilinogen + H2O <=> Hydroxymethylbilane + 4 Ammonia (R00084, EC 2.5.1.61). Catalysed by hydroxymethylbilane synthase: DCS_02023 (63714666).
4. Hydroxymethylbilane => Uroporphyrinogen III. Hydroxymethylbilane <=> Uroporphyrinogen III + H2O (R03165, EC 4.2.1.75). Catalysed by uroporphyrinogen-III synthase: DCS_01846 (63714489).
5. Uroporphyrinogen III => Coproporphyrinogen III. Uroporphyrinogen III <=> Coproporphyrinogen III + 4 CO2 (R03197, EC 4.1.1.37). Catalysed by uroporphyrinogen decarboxylase: DCS_07891 (63720534).
6. Coproporphyrinogen III => Protoporphyrinogen IX. Coproporphyrinogen III + Oxygen <=> Protoporphyrinogen IX + 2 CO2 + 2 H2O (R03220, EC 1.3.3.3). Catalysed by coproporphyrinogen III oxidase: DCS_07857 (63720500).
7. Protoporphyrinogen IX => Protoporphyrin. Protoporphyrinogen IX + 3 Oxygen <=> Protoporphyrin + 3 Hydrogen peroxide (R03222, EC 1.3.3.4). Catalysed by protoporphyrinogen/coproporphyrinogen III oxidase: DCS_07968 (63720611).
8. Protoporphyrin => Heme. Protoporphyrin + Fe2+ <=> Heme + 2 H+ (R00310, EC 4.98.1.1). Catalysed by protoporphyrin/coproporphyrin ferrochelatase: DCS_00742 (63713385).

[Ubiquinone biosynthesis, eukaryotes, 4-hydroxybenzoate + polyprenyl-PP => ubiquinone (module M00128, complete in this genome)]
1. 4-Hydroxybenzoate + all-trans-Polyprenyl diphosphate => 4-Hydroxy-3-polyprenylbenzoate. all-trans-Polyprenyl diphosphate + 4-Hydroxybenzoate <=> 4-Hydroxy-3-polyprenylbenzoate + Diphosphate (R05000, EC 2.5.1.39). Catalysed by 4-hydroxybenzoate polyprenyltransferase: DCS_07869 (63720512).
2. 4-Hydroxy-3-polyprenylbenzoate => 3,4-Dihydroxy-5-polyprenylbenzoate. 4-Hydroxy-3-polyprenylbenzoate + 2 Reduced [2Fe-2S] ferredoxin + Oxygen + 2 H+ <=> 3,4-Dihydroxy-5-polyprenylbenzoate + 2 Oxidized [2Fe-2S] ferredoxin + H2O (R08770, EC 1.14.15.45). Catalysed by 4-hydroxy-3-polyprenylbenzoate 5-hydroxylase / 2-methoxy-6-polyprenylphenol 4-hydroxylase: DCS_03876 (63716519).
3. 3,4-Dihydroxy-5-polyprenylbenzoate => 3-Methoxy-4-hydroxy-5-polyprenylbenzoate. 3,4-Dihydroxy-5-polyprenylbenzoate + S-Adenosyl-L-methionine <=> 3-Methoxy-4-hydroxy-5-polyprenylbenzoate + S-Adenosyl-L-homocysteine (R08771, EC 2.1.1.114). Catalysed by polyprenyldihydroxybenzoate methyltransferase / 3-demethylubiquinol 3-O-methyltransferase: DCS_07092 (63719735).
4. 3-Methoxy-4-hydroxy-5-polyprenylbenzoate => 2-Polyprenyl-6-methoxyphenol. 3-Methoxy-4-hydroxy-5-polyprenylbenzoate <=> 2-Polyprenyl-6-methoxyphenol + CO2 (R08772, EC 4.1.1.130). Catalysed by 4-hydroxy-3-methoxy-5-polyprenylbenzoate decarboxylase: DCS_00961 (63713604).
5. 2-Polyprenyl-6-methoxyphenol => 2-Methoxy-6-all-trans-polyprenyl-1,4-benzoquinol. 2-Polyprenyl-6-methoxyphenol + 2 Reduced [2Fe-2S] ferredoxin + Oxygen + 2 H+ <=> 2-Methoxy-6-all-trans-polyprenyl-1,4-benzoquinol + 2 Oxidized [2Fe-2S] ferredoxin + H2O (R13426, EC 1.14.15.46). Catalysed by 4-hydroxy-3-polyprenylbenzoate 5-hydroxylase / 2-methoxy-6-polyprenylphenol 4-hydroxylase: DCS_03876.
6. 2-Methoxy-6-all-trans-polyprenyl-1,4-benzoquinol => 5-Methoxy-2-methyl-3-(all-trans-polyprenyl)benzene-1,4-diol. S-Adenosyl-L-methionine + 2-Methoxy-6-all-trans-polyprenyl-1,4-benzoquinol <=> S-Adenosyl-L-homocysteine + 5-Methoxy-2-methyl-3-(all-trans-polyprenyl)benzene-1,4-diol (R09737, EC 2.1.1.201). Catalysed by 2-methoxy-6-polyprenyl-1,4-benzoquinol methylase: DCS_02176 (63714819).
7. 5-Methoxy-2-methyl-3-(all-trans-polyprenyl)benzene-1,4-diol => 2-Polyprenyl-3-methyl-6-methoxy-1,4-benzoquinone. Reaction R13456. No gene is listed for this step.
8. 2-Polyprenyl-3-methyl-6-methoxy-1,4-benzoquinone => 2-Polyprenyl-3-methyl-5-hydroxy-6-methoxy-1,4-benzoquinone. 2-Polyprenyl-3-methyl-6-methoxy-1,4-benzoquinone + NADH + Oxygen <=> 2-Polyprenyl-3-methyl-5-hydroxy-6-methoxy-1,4-benzoquinone + NAD+ + H2O (R13408, EC 1.14.13.253). Catalysed by 3-demethoxyubiquinone 3-hydroxylase (NADH): DCS_05364 (63718007).
9. 2-Polyprenyl-3-methyl-5-hydroxy-6-methoxy-1,4-benzoquinone => Ubiquinone. 2-Polyprenyl-3-methyl-5-hydroxy-6-methoxy-1,4-benzoquinone + S-Adenosyl-L-methionine <=> Ubiquinone + S-Adenosyl-L-homocysteine (R08781, EC 2.1.1.64). Catalysed by polyprenyldihydroxybenzoate methyltransferase / 3-demethylubiquinol 3-O-methyltransferase: DCS_07092.

[Thiamine biosynthesis, pyridoxal-5P => TMP/thiamine/TPP (module M00898, complete in this genome)]
1. Glycine + NAD+ => ADP-5-ethyl-4-methylthiazole-2-carboxylate. NAD+ + Glycine + [Protein]-L-cysteine <=> ADP-5-ethyl-4-methylthiazole-2-carboxylate + Nicotinamide + [Protein]-dehydroalanine + 3 H2O (R10685, EC 2.4.2.60). Catalysed by cysteine-dependent adenosine diphosphate thiazole synthase: DCS_02142 (63714785).
2. ADP-5-ethyl-4-methylthiazole-2-carboxylate => 2-(2-Carboxy-4-methylthiazol-5-yl)ethyl phosphate. Reaction R10711. No gene is listed for this step.
3. New starting compound: Pyridoxal phosphate => 4-Amino-2-methyl-5-(phosphooxymethyl)pyrimidine. Pyridoxal phosphate + L-Histidine <=> 4-Amino-2-methyl-5-(phosphooxymethyl)pyrimidine (R10686). Catalysed by pyrimidine precursor biosynthesis enzyme: DCS_03562 (63716205).
4. 4-Amino-2-methyl-5-(phosphooxymethyl)pyrimidine => 4-Amino-5-hydroxymethyl-2-methylpyrimidine diphosphate. ATP + 4-Amino-2-methyl-5-(phosphooxymethyl)pyrimidine <=> ADP + 4-Amino-5-hydroxymethyl-2-methylpyrimidine diphosphate (R04509, EC 2.7.4.7). Catalysed by hydroxymethylpyrimidine/phosphomethylpyrimidine kinase / thiaminase: DCS_03660 (63716303).
5. 4-Amino-5-hydroxymethyl-2-methylpyrimidine diphosphate + 2-(2-Carboxy-4-methylthiazol-5-yl)ethyl phosphate => Thiamin monophosphate. 4-Amino-5-hydroxymethyl-2-methylpyrimidine diphosphate + 2-(2-Carboxy-4-methylthiazol-5-yl)ethyl phosphate <=> Thiamin monophosphate + Diphosphate + CO2 (R10712, EC 2.5.1.3). Catalysed by thiamine-phosphate diphosphorylase / hydroxyethylthiazole kinase: DCS_01219 (63713862).
6. Thiamin monophosphate => Thiamine. Thiamin monophosphate + H2O <=> Thiamine + Orthophosphate (R02135, EC 3.1.3.1, 3.1.3.100). Catalysed by alkaline phosphatase: DCS_03737 (63716380); thiamine phosphate phosphatase / amino-HMP aminohydrolase: DCS_07478 (63720121).
7. Thiamine => Thiamin diphosphate. ATP + Thiamine <=> AMP + Thiamin diphosphate (R00619, EC 2.7.6.2). Catalysed by thiamine pyrophosphokinase: DCS_06203 (63718846).

[Adenine ribonucleotide biosynthesis, IMP => ADP,ATP (module M00049, complete in this genome)]
1. IMP => N6-(1,2-Dicarboxyethyl)-AMP. GTP + IMP + L-Aspartate <=> GDP + Orthophosphate + N6-(1,2-Dicarboxyethyl)-AMP (R01135, EC 6.3.4.4). Catalysed by adenylosuccinate synthase: DCS_00247 (63712890).
2. N6-(1,2-Dicarboxyethyl)-AMP => AMP. N6-(1,2-Dicarboxyethyl)-AMP <=> Fumarate + AMP (R01083, EC 4.3.2.2). Catalysed by adenylosuccinate lyase: DCS_06843 (63719486).
3. AMP => ADP. ATP + AMP <=> 2 ADP (R00127, EC 2.7.4.3). Catalysed by adenylate kinase: DCS_06503 (63719146); adenylate kinase: DCS_05546 (63718189). Alternatively: Nucleoside triphosphate + AMP <=> NDP + ADP (R00333, EC 2.7.4.10). Catalysed by nucleoside-triphosphate--adenylate kinase: DCS_04313 (63716956).
4. ADP => ATP. ATP + NDP <=> ADP + Nucleoside triphosphate (R00331, EC 2.7.4.6). Catalysed by nucleoside-diphosphate kinase: DCS_02814 (63715457).

[Pyrimidine ribonucleotide biosynthesis, UMP => UDP/UTP,CDP/CTP (module M00052, complete in this genome)]
1. UMP <=> UDP. ATP + UMP <=> ADP + UDP (R00158, EC 2.7.4.14). Catalysed by UMP-CMP kinase: DCS_05210 (63717853).
2. UDP <=> UTP. ATP + UDP <=> ADP + UTP (R00156, EC 2.7.4.6). Catalysed by nucleoside-diphosphate kinase: DCS_02814.
3. UTP => CTP. ATP + UTP + Ammonia <=> ADP + Orthophosphate + CTP (R00571, EC 6.3.4.2). Catalysed by CTP synthase: DCS_06202 (63718845). Alternatively: ATP + UTP + L-Glutamine + H2O <=> ADP + Orthophosphate + CTP + L-Glutamate (R00573, EC 6.3.4.2). Catalysed by CTP synthase: DCS_06202.
4. CTP <=> CDP. ATP + CDP <=> ADP + CTP (R00570, EC 2.7.4.6). Catalysed by nucleoside-diphosphate kinase: DCS_02814.

[Biotin biosynthesis, pimeloyl-ACP/CoA => biotin (module M00123, complete in this genome)]
1. Pimeloyl-[acyl-carrier protein] => 8-Amino-7-oxononanoate. Pimeloyl-[acyl-carrier protein] + L-Alanine <=> 8-Amino-7-oxononanoate + Acyl-carrier protein + CO2 (R10124, EC 2.3.1.47). Catalysed by 8-amino-7-oxononanoate synthase: DCS_05536 (63718179).
2. New starting compound: Pimeloyl-CoA => 8-Amino-7-oxononanoate. Pimeloyl-CoA + L-Alanine <=> 8-Amino-7-oxononanoate + CoA + CO2 (R03210, EC 2.3.1.47). Catalysed by 8-amino-7-oxononanoate synthase: DCS_05536.
3. 8-Amino-7-oxononanoate => 7,8-Diaminononanoate. S-Adenosyl-L-methionine + 8-Amino-7-oxononanoate <=> S-Adenosyl-4-methylthio-2-oxobutanoate + 7,8-Diaminononanoate (R03231, EC 2.6.1.62). Catalysed by bifunctional dethiobiotin synthetase / spermidine---8-amino-7-oxononanoate transaminase: DCS_05537 (63718180).
4. 7,8-Diaminononanoate => Dethiobiotin. ATP + 7,8-Diaminononanoate + CO2 <=> ADP + Orthophosphate + Dethiobiotin (R03182, EC 6.3.3.3). Catalysed by bifunctional dethiobiotin synthetase / spermidine---8-amino-7-oxononanoate transaminase: DCS_05537.
5. Dethiobiotin => Biotin. Dethiobiotin + Sulfur donor + 2 S-Adenosyl-L-methionine + 2 e- + 2 H+ <=> Biotin + 2 L-Methionine + 2 5'-Deoxyadenosine (R01078, EC 2.8.1.6). Catalysed by biotin synthase: DCS_05535 (63718178).

[C1-unit interconversion, eukaryotes (module M00141, complete in this genome)]
1. Tetrahydrofolate => 5,10-Methylenetetrahydrofolate. 5,10-Methylenetetrahydrofolate + Glycine + H2O <=> Tetrahydrofolate + L-Serine (R00945, EC 2.1.2.1). Catalysed by glycine hydroxymethyltransferase: DCS_02999 (63715642), DCS_05055 (63717698).
2. 5,10-Methylenetetrahydrofolate <=> 5,10-Methenyltetrahydrofolate. 5,10-Methylenetetrahydrofolate + NADP+ <=> 5,10-Methenyltetrahydrofolate + NADPH (R01220, EC 1.5.1.5). Catalysed by methylenetetrahydrofolate dehydrogenase (NADP+) / methenyltetrahydrofolate cyclohydrolase / formyltetrahydrofolate synthetase: DCS_01813 (63714456).
3. 5,10-Methenyltetrahydrofolate <=> 10-Formyltetrahydrofolate. 5,10-Methenyltetrahydrofolate + H2O <=> 10-Formyltetrahydrofolate + H+ (R01655, EC 3.5.4.9). Catalysed by methylenetetrahydrofolate dehydrogenase (NADP+) / methenyltetrahydrofolate cyclohydrolase / formyltetrahydrofolate synthetase: DCS_01813.
4. 10-Formyltetrahydrofolate => Tetrahydrofolate. Tetrahydrofolate + Formate + ATP <=> ADP + Orthophosphate + 10-Formyltetrahydrofolate (R00943, EC 6.3.4.3). Catalysed by methylenetetrahydrofolate dehydrogenase (NADP+) / methenyltetrahydrofolate cyclohydrolase / formyltetrahydrofolate synthetase: DCS_01813.

[Glutathione biosynthesis, glutamate => glutathione (module M00118, complete in this genome)]
1. L-Glutamate => gamma-L-Glutamyl-L-cysteine. ATP + L-Glutamate + L-Cysteine <=> ADP + Orthophosphate + gamma-L-Glutamyl-L-cysteine (R00894, EC 6.3.2.2). Catalysed by glutamate---cysteine ligase catalytic subunit: DCS_05385 (63718028); glutamate---cysteine ligase regulatory subunit: DCS_02131 (63714774).
2. gamma-L-Glutamyl-L-cysteine => Glutathione. ATP + gamma-L-Glutamyl-L-cysteine + Glycine <=> ADP + Orthophosphate + Glutathione (R00497, EC 6.3.2.3). Catalysed by glutathione synthase: DCS_01213 (63713856).

[Lipoic acid biosynthesis, eukaryotes, octanoyl-ACP => dihydrolipoyl-H (module M00882, complete in this genome)]
1. Octanoyl-[acp] => [Glycine cleavage system H]-N6-octanoyl-L-lysine. Octanoyl-[acp] + Glycine cleavage system H <=> [Glycine cleavage system H]-N6-octanoyl-L-lysine + Acyl-carrier protein (R12428, EC 2.3.1.181). Catalysed by lipoyl(octanoyl) transferase 2: DCS_04907 (63717550).
2. [Glycine cleavage system H]-N6-octanoyl-L-lysine => Dihydrolipoylprotein. [Glycine cleavage system H]-N6-octanoyl-L-lysine + [Fe-S] cluster scaffold protein carrying a [4Fe-4S]2+ cluster + 2 S-Adenosyl-L-methionine + 2 Reduced [2Fe-2S] ferredoxin + 8 H+ <=> Dihydrolipoylprotein + [Fe-S] cluster scaffold protein + 2 Hydrogen sulfide + 4 Fe2+ + 2 L-Methionine + 2 5'-Deoxyadenosine + 2 Oxidized [2Fe-2S] ferredoxin (R12424, EC 2.8.1.8). Catalysed by lipoyl synthase: DCS_02069 (63714712).

[De novo pyrimidine biosynthesis, glutamine (+ PRPP) => UMP (module M00051, partly present)]
1. L-Glutamine => Carbamoyl phosphate. 2 ATP + L-Glutamine + HCO3- + H2O <=> 2 ADP + Orthophosphate + L-Glutamate + Carbamoyl phosphate (R00575, EC 6.3.5.5). Catalysed by carbamoyl-phosphate synthase large subunit: DCS_07377 (63720020); carbamoyl-phosphate synthase small subunit: DCS_00715 (63713358); carbamoyl-phosphate synthase / aspartate carbamoyltransferase: DCS_01789 (63714432).
2. Carbamoyl phosphate => N-Carbamoyl-L-aspartate. Carbamoyl phosphate + L-Aspartate <=> Orthophosphate + N-Carbamoyl-L-aspartate (R01397, EC 2.1.3.2). Catalysed by carbamoyl-phosphate synthase / aspartate carbamoyltransferase: DCS_01789.
3. N-Carbamoyl-L-aspartate => (S)-Dihydroorotate. (S)-Dihydroorotate + H2O <=> N-Carbamoyl-L-aspartate (R01993, EC 3.5.2.3). Catalysed by dihydroorotase: DCS_01428 (63714071).
4. (S)-Dihydroorotate => Orotate. (S)-Dihydroorotate + Fumarate <=> Orotate + Succinate (R01867, EC 1.3.98.1). Catalysed by dihydroorotate dehydrogenase (fumarate): DCS_05074 (63717717). Alternatively: (S)-Dihydroorotate + Quinone <=> Orotate + Hydroquinone (R01868, EC 1.3.5.2). Catalysed by dihydroorotate dehydrogenase: DCS_00282 (63712925).
5. Orotate + 5-Phospho-alpha-D-ribose 1-diphosphate => Orotidine 5'-phosphate. Orotidine 5'-phosphate + Diphosphate <=> Orotate + 5-Phospho-alpha-D-ribose 1-diphosphate (R01870, EC 2.4.2.10). Catalysed by orotate phosphoribosyltransferase: DCS_02242 (63714885); uridine monophosphate synthetase: DCS_07695 (63720338).
6. Orotidine 5'-phosphate => UMP. Orotidine 5'-phosphate <=> UMP + CO2 (R00965, EC 4.1.1.23). Catalysed by uridine monophosphate synthetase: DCS_07695.

[NAD biosynthesis, tryptophan => quinolinate => NAD (module M00912, partly present)]
1. L-Tryptophan => L-Formylkynurenine. L-Tryptophan + Oxygen <=> L-Formylkynurenine (R00678, EC 1.13.11.52). Catalysed by indoleamine 2,3-dioxygenase: DCS_01576 (63714219), DCS_04986 (63717629), DCS_05157 (63717800).
2. L-Formylkynurenine => L-Kynurenine. L-Formylkynurenine + H2O <=> Formate + L-Kynurenine (R01959, EC 3.5.1.9). Catalysed by kynurenine formamidase: DCS_07627 (63720270).
3. L-Kynurenine => 3-Hydroxy-L-kynurenine. Reaction R01960. No gene is listed for this step.
4. 3-Hydroxy-L-kynurenine => 3-Hydroxyanthranilate. 3-Hydroxy-L-kynurenine + H2O <=> 3-Hydroxyanthranilate + L-Alanine (R02668, EC 3.7.1.3). Catalysed by kynureninase: DCS_04988 (63717631).
5. 3-Hydroxyanthranilate => 2-Amino-3-carboxymuconate semialdehyde. 3-Hydroxyanthranilate + Oxygen <=> 2-Amino-3-carboxymuconate semialdehyde (R02665, EC 1.13.11.6). Catalysed by 3-hydroxyanthranilate 3,4-dioxygenase: DCS_03826 (63716469).
6. 2-Amino-3-carboxymuconate semialdehyde => Quinolinate. Quinolinate + H2O <=> 2-Amino-3-carboxymuconate semialdehyde (R04293). Non-enzymatic.
7. Quinolinate => Nicotinate D-ribonucleotide. Nicotinate D-ribonucleotide + Diphosphate + CO2 <=> Quinolinate + 5-Phospho-alpha-D-ribose 1-diphosphate (R03348, EC 2.4.2.19). Catalysed by nicotinate-nucleotide pyrophosphorylase (carboxylating): DCS_00032 (63712675).
8. Nicotinate D-ribonucleotide => Deamino-NAD+. ATP + Nicotinate D-ribonucleotide <=> Diphosphate + Deamino-NAD+ (R03005, EC 2.7.7.1, 2.7.7.18). Catalysed by nicotinamide mononucleotide adenylyltransferase: DCS_06982 (63719625).
9. Deamino-NAD+ => NAD+. ATP + Deamino-NAD+ + L-Glutamine + H2O <=> AMP + Diphosphate + NAD+ + L-Glutamate (R00257, EC 6.3.5.1). Catalysed by NAD+ synthase (glutamine-hydrolysing): DCS_08099 (63720742).

[Riboflavin biosynthesis, plants and bacteria, GTP => riboflavin/FMN/FAD (module M00125, partly present)]
1. GTP => 2,5-Diamino-6-(5-phospho-D-ribosylamino)pyrimidin-4(3H)-one. GTP + 4 H2O <=> Formate + 2,5-Diamino-6-(5-phospho-D-ribosylamino)pyrimidin-4(3H)-one + 2 Orthophosphate (R00425, EC 3.5.4.25). Catalysed by GTP cyclohydrolase II: DCS_05995 (63718638).
2. 2,5-Diamino-6-(5-phospho-D-ribosylamino)pyrimidin-4(3H)-one => 5-Amino-6-(5'-phosphoribosylamino)uracil. Reaction R03459. No gene is listed for this step.
3. 5-Amino-6-(5'-phosphoribosylamino)uracil => 5-Amino-6-(5'-phospho-D-ribitylamino)uracil. Reaction R03458. No gene is listed for this step.
4. 5-Amino-6-(5'-phospho-D-ribitylamino)uracil => 5-Amino-6-(1-D-ribitylamino)uracil. Reaction R07280. No gene is listed for this step.
5. New starting compound: D-Ribulose 5-phosphate => L-3,4-Dihydroxybutan-2-one 4-phosphate. D-Ribulose 5-phosphate <=> L-3,4-Dihydroxybutan-2-one 4-phosphate + Formate (R07281, EC 4.1.99.12). Catalysed by 3,4-dihydroxy 2-butanone 4-phosphate synthase: DCS_03144 (63715787), DCS_07093 (63719736).
6. 5-Amino-6-(1-D-ribitylamino)uracil + L-3,4-Dihydroxybutan-2-one 4-phosphate => 6,7-Dimethyl-8-(D-ribityl)lumazine. 5-Amino-6-(1-D-ribitylamino)uracil + L-3,4-Dihydroxybutan-2-one 4-phosphate <=> 6,7-Dimethyl-8-(D-ribityl)lumazine + 2 H2O + Orthophosphate (R04457, EC 2.5.1.78). Catalysed by 6,7-dimethyl-8-ribityllumazine synthase: DCS_07432 (63720075).
7. 6,7-Dimethyl-8-(D-ribityl)lumazine => Riboflavin. 2 6,7-Dimethyl-8-(D-ribityl)lumazine <=> Riboflavin + 5-Amino-6-(1-D-ribitylamino)uracil (R00066, EC 2.5.1.9). Catalysed by riboflavin synthase: DCS_07460 (63720103).
8. Riboflavin => FMN. ATP + Riboflavin <=> ADP + FMN (R00549, EC 2.7.1.26). Catalysed by riboflavin kinase: DCS_06924 (63719567).
9. FMN => FAD. ATP + FMN <=> Diphosphate + FAD (R00161, EC 2.7.7.2). Catalysed by FAD synthetase: DCS_05828 (63718471).

[Siroheme biosynthesis, glutamyl-tRNA => siroheme (module M00846, partly present)]
1. L-Glutamyl-tRNA(Glu) => (S)-4-Amino-5-oxopentanoate. Reaction R04109. No gene is listed for this step.
2. (S)-4-Amino-5-oxopentanoate => 5-Aminolevulinate. Reaction R02272. No gene is listed for this step.
3. 5-Aminolevulinate => Porphobilinogen. Reaction R00036 (DCS_01498), as in step 2 of module M00868.
4. Porphobilinogen => Hydroxymethylbilane. Reaction R00084 (DCS_02023), as in step 3 of module M00868.
5. Hydroxymethylbilane => Uroporphyrinogen III. Reaction R03165 (DCS_01846), as in step 4 of module M00868.
6. Uroporphyrinogen III => Precorrin 2. 2 S-Adenosyl-L-methionine + Uroporphyrinogen III <=> 2 S-Adenosyl-L-homocysteine + Precorrin 2 (R03194, EC 2.1.1.107). Catalysed by uroporphyrin-III C-methyltransferase: DCS_02061 (63714704).
7. Precorrin 2 => Sirohydrochlorin. Precorrin 2 + NAD+ <=> Sirohydrochlorin + NADH + H+ (R03947, EC 1.3.1.76). Catalysed by precorrin-2 dehydrogenase / sirohydrochlorin ferrochelatase: DCS_03064 (63715707).
8. Sirohydrochlorin => Siroheme. Siroheme + 2 H+ <=> Fe2+ + Sirohydrochlorin (R02864, EC 4.99.1.4). Catalysed by precorrin-2 dehydrogenase / sirohydrochlorin ferrochelatase: DCS_03064.

[Heme biosynthesis, bacteria, glutamyl-tRNA => coproporphyrin III => heme (module M00926, partly present)]
1. L-Glutamyl-tRNA(Glu) => (S)-4-Amino-5-oxopentanoate. Reaction R04109. No gene is listed for this step.
2. (S)-4-Amino-5-oxopentanoate => 5-Aminolevulinate. Reaction R02272. No gene is listed for this step.
3. 5-Aminolevulinate => Porphobilinogen. Reaction R00036 (DCS_01498), as in step 2 of module M00868.
4. Porphobilinogen => Hydroxymethylbilane. Reaction R00084 (DCS_02023), as in step 3 of module M00868.
5. Hydroxymethylbilane => Uroporphyrinogen III. Reaction R03165 (DCS_01846), as in step 4 of module M00868.
6. Uroporphyrinogen III => Coproporphyrinogen III. Reaction R03197 (DCS_07891), as in step 5 of module M00868.
7. Coproporphyrinogen III => Coproporphyrin III. Coproporphyrinogen III + 3 Oxygen <=> Coproporphyrin III + 3 Hydrogen peroxide (R04178, EC 1.3.3.15). Catalysed by protoporphyrinogen/coproporphyrinogen III oxidase: DCS_07968.
8. Coproporphyrin III => Fe-coproporphyrin III. Fe-coproporphyrin III + 2 H+ <=> Coproporphyrin III + Fe2+ (R11329, EC 4.99.1.9). Catalysed by protoporphyrin/coproporphyrin ferrochelatase: DCS_00742.
9. Fe-coproporphyrin III => Heme. Reaction R11522. No gene is listed for this step.

[Ascorbate biosynthesis, animals, glucose-1P => ascorbate (module M00129, partly present)]
1. D-Glucose 1-phosphate => UDP-glucose. UTP + D-Glucose 1-phosphate <=> Diphosphate + UDP-glucose (R00289, EC 2.7.7.9). Catalysed by UTP--glucose-1-phosphate uridylyltransferase: DCS_04700 (63717343).
2. UDP-glucose => UDP-glucuronate. UDP-glucose + H2O + 2 NAD+ <=> UDP-glucuronate + 2 NADH + 2 H+ (R00286, EC 1.1.1.22). Catalysed by UDPglucose 6-dehydrogenase: DCS_02961 (63715604).
3. UDP-glucuronate => beta-D-Glucuronoside. Reaction R01383. No gene is listed for this step.
4. beta-D-Glucuronoside => D-Glucuronate. Reaction R01478. No gene is listed for this step.
5. D-Glucuronate => L-Gulonate. L-Gulonate + NADP+ <=> D-Glucuronate + NADPH + H+ (R01481, EC 1.1.1.2). Catalysed by alcohol dehydrogenase (NADP+): DCS_08138 (63720781).
6. L-Gulonate => L-Gulono-1,4-lactone. L-Gulono-1,4-lactone + H2O <=> L-Gulonate (R02933, EC 3.1.1.17). Catalysed by gluconolactonase: DCS_05954 (63718597).
7. L-Gulono-1,4-lactone => Ascorbate. Reaction R03184 then R00647 or R10053. No gene is listed for this step.

[Pantothenate biosynthesis, valine/L-aspartate => pantothenate (module M00119, partly present)]
1. L-Valine <=> 3-Methyl-2-oxobutanoic acid. L-Valine + 2-Oxoglutarate <=> 3-Methyl-2-oxobutanoic acid + L-Glutamate (R01214, EC 2.6.1.42). Catalysed by branched-chain amino acid aminotransferase: DCS_04401 (63717044), DCS_05920 (63718563), DCS_07019 (63719662), DCS_08049 (63720692).
2. 3-Methyl-2-oxobutanoic acid => 2-Dehydropantoate. 5,10-Methylenetetrahydrofolate + 3-Methyl-2-oxobutanoic acid + H2O <=> Tetrahydrofolate + 2-Dehydropantoate (R01226, EC 2.1.2.11). Catalysed by 3-methyl-2-oxobutanoate hydroxymethyltransferase: DCS_07052 (63719695).
3. 2-Dehydropantoate => (R)-Pantoate. (R)-Pantoate + NADP+ <=> 2-Dehydropantoate + NADPH + H+ (R02472, EC 1.1.1.169). Catalysed by 2-dehydropantoate 2-reductase: DCS_02974 (63715617).
4. New starting compound: L-Aspartate => beta-Alanine. Reaction R00489. No gene is listed for this step.
5. (R)-Pantoate + beta-Alanine => Pantothenate. ATP + (R)-Pantoate + beta-Alanine <=> AMP + Diphosphate + Pantothenate (R02473, EC 6.3.2.1). Catalysed by pantoate--beta-alanine ligase: DCS_03096 (63715739).

[Molybdenum cofactor biosynthesis, GTP => molybdenum cofactor (module M00880, partly present)]
1. GTP => (8S)-3',8-Cyclo-7,8-dihydroguanosine 5'-triphosphate. GTP + S-Adenosyl-L-methionine + Reduced acceptor <=> (8S)-3',8-Cyclo-7,8-dihydroguanosine 5'-triphosphate + 5'-Deoxyadenosine + L-Methionine + Acceptor (R09394, EC 4.1.99.22). Catalysed by GTP 3',8-cyclase: DCS_05318 (63717961).
2. (8S)-3',8-Cyclo-7,8-dihydroguanosine 5'-triphosphate => Precursor Z. Reaction R11372. No gene is listed for this step.
3. Precursor Z => Molybdopterin. Precursor Z + 2 Thiocarboxy-[sulfur-carrier protein] <=> Molybdopterin + 2 Sulfur-carrier protein (R09395, EC 2.8.1.12). Catalysed by molybdopterin synthase catalytic subunit: DCS_04921 (63717564).
4. Molybdopterin => Adenylated molybdopterin. ATP + Molybdopterin <=> Diphosphate + Adenylated molybdopterin (R09726, EC 2.7.7.75). Catalysed by gephyrin: DCS_00727 (63713370).
5. Adenylated molybdopterin => Molybdoenzyme molybdenum cofactor. Adenylated molybdopterin + Molybdate <=> Molybdoenzyme molybdenum cofactor + AMP + H2O (R09735, EC 2.10.1.1). Catalysed by gephyrin: DCS_00727.

[Coenzyme A biosynthesis, pantothenate => CoA (module M00120, partly present)]
1. Pantothenate => D-4'-Phosphopantothenate. ATP + Pantothenate <=> ADP + D-4'-Phosphopantothenate (R03018, EC 2.7.1.33). Catalysed by type II pantothenate kinase: DCS_00900 (63713543).
2. D-4'-Phosphopantothenate => (R)-4'-Phosphopantothenoyl-L-cysteine. ATP + D-4'-Phosphopantothenate + L-Cysteine <=> AMP + Diphosphate + (R)-4'-Phosphopantothenoyl-L-cysteine (R04230, EC 6.3.2.51). Catalysed by phosphopantothenate---cysteine ligase (ATP): DCS_01013 (63713656).
3. (R)-4'-Phosphopantothenoyl-L-cysteine => Pantetheine 4'-phosphate. (R)-4'-Phosphopantothenoyl-L-cysteine <=> Pantetheine 4'-phosphate + CO2 (R03269, EC 4.1.1.36). Catalysed by phosphopantothenoylcysteine decarboxylase: DCS_05921 (63718564).
4. Pantetheine 4'-phosphate => Dephospho-CoA. Reaction R03035. No gene is listed for this step.
5. Dephospho-CoA => CoA. Reaction R00130. No gene is listed for this step.

[Further reactions]
* L-Glutamate => L-Glutamyl-tRNA(Glu). tRNA(Glu) + L-Glutamate + ATP <=> L-Glutamyl-tRNA(Glu) + Diphosphate + AMP (R05578, EC 6.1.1.17). Catalysed by glutamyl-tRNA synthetase: DCS_03670 (63716313), DCS_05815 (63718458), DCS_08079 (63720722).
* Malonyl-[acp] methyl ester => 3-Ketoglutaryl-[acp] methyl ester. Malonyl-[acp] methyl ester + Malonyl-[acyl-carrier protein] <=> 3-Ketoglutaryl-[acp] methyl ester + CO2 + Acyl-carrier protein (R10115, EC 2.3.1.179). Catalysed by 3-oxoacyl-[acyl-carrier-protein] synthase II: DCS_01256 (63713899).
* 3-Ketoglutaryl-[acp] methyl ester => 3-Hydroxyglutaryl-[acp] methyl ester. 3-Ketoglutaryl-[acp] methyl ester + NADPH + H+ <=> 3-Hydroxyglutaryl-[acp] methyl ester + NADP+ (R10116, EC 1.1.1.100). Catalysed by 3-oxoacyl-[acyl-carrier protein] reductase: DCS_03370 (63716013), DCS_07256 (63719899).
* Glutaryl-[acp] methyl ester => 3-Ketopimeloyl-[acp] methyl ester. Glutaryl-[acp] methyl ester + Malonyl-[acyl-carrier protein] <=> 3-Ketopimeloyl-[acp] methyl ester + CO2 + Acyl-carrier protein (R10119, EC 2.3.1.179). Catalysed by 3-oxoacyl-[acyl-carrier-protein] synthase II: DCS_01256.
* 3-Ketopimeloyl-[acp] methyl ester => 3-Hydroxypimeloyl-[acp] methyl ester. 3-Ketopimeloyl-[acp] methyl ester + NADPH + H+ <=> 3-Hydroxypimeloyl-[acp] methyl ester + NADP+ (R10120, EC 1.1.1.100). Catalysed by 3-oxoacyl-[acyl-carrier protein] reductase: DCS_03370, DCS_07256.
* D-Mannose 6-phosphate <=> D-Mannose 1-phosphate (R01818, EC 5.4.2.8). Catalysed by phosphomannomutase: DCS_05219 (63717862).
* D-Mannose 1-phosphate => GDP-mannose. GTP + D-Mannose 1-phosphate <=> Diphosphate + GDP-mannose (R00885, EC 2.7.7.13). Catalysed by mannose-1-phosphate guanylyltransferase: DCS_02270 (63714913), DCS_06964 (63719607).
* 6-(Hydroxymethyl)-7,8-dihydropterin => Dihydropteroate. 6-(Hydroxymethyl)-7,8-dihydropterin + 4-Aminobenzoate <=> Dihydropteroate + H2O (R03066, EC 2.5.1.15). Catalysed by 2-amino-4-hydroxy-6-hydroxymethyldihydropteridine diphosphokinase / dihydropteroate synthase: DCS_00488 (63713131).
* 6-Hydroxymethyl-7,8-dihydropterin diphosphate => Dihydropteroate. 6-Hydroxymethyl-7,8-dihydropterin diphosphate + 4-Aminobenzoate <=> Diphosphate + Dihydropteroate (R03067, EC 2.5.1.15). Catalysed by 2-amino-4-hydroxy-6-hydroxymethyldihydropteridine diphosphokinase / dihydropteroate synthase: DCS_00488.
* Dihydropteroate => Dihydrofolate. ATP + Dihydropteroate + L-Glutamate <=> ADP + Orthophosphate + Dihydrofolate (R02237, EC 6.3.2.12, 6.3.2.17). Catalysed by folylpolyglutamate synthase: DCS_06124 (63718767), DCS_06125 (63718768); dihydrofolate synthase: DCS_01744 (63714387).
* Dihydrofolate <=> Tetrahydrofolate. Tetrahydrofolate + NAD+ <=> Dihydrofolate + NADH + H+ (R00936, EC 1.5.1.3). Catalysed by dihydrofolate reductase: DCS_01258 (63713901).
* Dihydrofolate <=> Tetrahydrofolate. Tetrahydrofolate + NADP+ <=> Dihydrofolate + NADPH + H+ (R00939, EC 1.5.1.3). Catalysed by dihydrofolate reductase: DCS_01258.
* 2-Oxo-3-hydroxy-4-phosphobutanoate <=> O-Phospho-4-hydroxy-L-threonine. O-Phospho-4-hydroxy-L-threonine + 2-Oxoglutarate <=> 2-Oxo-3-hydroxy-4-phosphobutanoate + L-Glutamate (R05085, EC 2.6.1.52). Catalysed by phosphoserine aminotransferase: DCS_05505 (63718148).
* Pyridoxine phosphate => Pyridoxal phosphate. Pyridoxine phosphate + Oxygen <=> Hydrogen peroxide + Pyridoxal phosphate (R00278, EC 1.4.3.5). Catalysed by pyridoxamine 5'-phosphate oxidase: DCS_00627 (63713270), DCS_00735 (63713378), DCS_03295 (63715938).
* 3-Aminopropanal => beta-Alanine. 3-Aminopropanal + NAD+ + H2O <=> beta-Alanine + NADH + H+ (R00904, EC 1.2.1.3). Catalysed by aldehyde dehydrogenase (NAD+): DCS_02338 (63714981), DCS_03094 (63715737), DCS_04635 (63717278).
* 8-Amino-7-(carboxyamino)nonanoate => Dethiobiotin. 8-Amino-7-(carboxyamino)nonanoate + ATP <=> Dethiobiotin + ADP + Orthophosphate (R12934, EC 6.3.3.3). Catalysed by bifunctional dethiobiotin synthetase / spermidine---8-amino-7-oxononanoate transaminase: DCS_05537.
* [Lipoyl-carrier protein E2]-N6-octanoyl-L-lysine => Enzyme N6-(dihydrolipoyl)lysine. [Lipoyl-carrier protein E2]-N6-octanoyl-L-lysine + [Fe-S] cluster scaffold protein carrying a [4Fe-4S]2+ cluster + 2 S-Adenosyl-L-methionine + 2 Reduced [2Fe-2S] ferredoxin + 8 H+ <=> Enzyme N6-(dihydrolipoyl)lysine + [Fe-S] cluster scaffold protein + 2 Hydrogen sulfide + 4 Fe2+ + 2 L-Methionine + 2 5'-Deoxyadenosine + 2 Oxidized [2Fe-2S] ferredoxin (R12423, EC 2.8.1.8). Catalysed by lipoyl synthase: DCS_02069.
* D-Ribose 5-phosphate + D-Glyceraldehyde 3-phosphate + L-Glutamine => Pyridoxal phosphate. D-Ribose 5-phosphate + D-Glyceraldehyde 3-phosphate + L-Glutamine <=> Pyridoxal phosphate + L-Glutamate + 3 H2O + Orthophosphate (R10089, EC 4.3.3.6). Catalysed by pyridoxal 5'-phosphate synthase pdxS subunit: DCS_00150 (63712793); pyridoxal 5'-phosphate synthase pdxT subunit: DCS_00151 (63712794).
* 7,8-Dihydroneopterin 3'-triphosphate => 7,8-Dihydroneopterin. 7,8-Dihydroneopterin 3'-triphosphate + 3 H2O <=> 7,8-Dihydroneopterin + 3 Orthophosphate (R04620, EC 3.1.3.1). Catalysed by alkaline phosphatase: DCS_03737; alkaline phosphatase D: DCS_02711 (63715354).
* Chorismate => 4-Amino-4-deoxychorismate. Chorismate + L-Glutamine <=> 4-Amino-4-deoxychorismate + L-Glutamate (R01716, EC 2.6.1.85). Catalysed by para-aminobenzoate synthetase: DCS_02790 (63715433).
* 4-Amino-4-deoxychorismate => 4-Aminobenzoate. 4-Amino-4-deoxychorismate <=> 4-Aminobenzoate + Pyruvate (R05553, EC 4.1.3.38). Catalysed by 4-amino-4-deoxychorismate lyase: DCS_01660 (63714303), DCS_05341 (63717984).
* Phylloquinone => Phylloquinol. Phylloquinone + NADH + H+ <=> Phylloquinol + NAD+ (R03816, EC 1.6.5.2). Catalysed by NAD(P)H dehydrogenase (quinone): DCS_07345 (63719988).
* Heme => Heme O. Heme + H2O + trans,trans-Farnesyl diphosphate <=> Heme O + Diphosphate (R07411, EC 2.5.1.141). Catalysed by heme o synthase: DCS_04640 (63717283).
* Heme O => Heme A. Heme O + H2O + 2 Acceptor <=> Heme A + 2 Reduced acceptor (R07412, EC 1.17.99.9). Catalysed by heme a synthase: DCS_06949 (63719592).
* GTP => 7,8-Dihydroneopterin 3'-triphosphate. GTP + H2O <=> 7,8-Dihydroneopterin 3'-triphosphate + Formate (R00424, EC 3.5.4.16). Catalysed by GTP cyclohydrolase IA: DCS_08084 (63720727).
* 4-Methyl-5-(2-phosphooxyethyl)thiazole + 4-Amino-5-hydroxymethyl-2-methylpyrimidine diphosphate => Thiamin monophosphate. 4-Amino-5-hydroxymethyl-2-methylpyrimidine diphosphate + 4-Methyl-5-(2-phosphooxyethyl)thiazole <=> Diphosphate + Thiamin monophosphate (R03223, EC 2.5.1.3). Catalysed by thiamine-phosphate diphosphorylase / hydroxyethylthiazole kinase: DCS_01219.
* Menaquinone => Menaquinol. Menaquinone + H+ + NADH <=> Menaquinol + NAD+ (R02964, EC 1.6.5.2). Catalysed by NAD(P)H dehydrogenase (quinone): DCS_07345.
* NAD+ => NADP+. ATP + NAD+ <=> ADP + NADP+ (R00104, EC 2.7.1.23). Catalysed by NAD+ kinase: DCS_07502 (63720145), DCS_07603 (63720246).
* Dihydrofolate <=> Folate. Dihydrofolate + NAD+ <=> Folate + NADH + H+ (R02235, EC 1.5.1.3). Catalysed by dihydrofolate reductase: DCS_01258.
* Folate => Tetrahydrofolate. Tetrahydrofolate + 2 NAD+ <=> Folate + 2 NADH + 2 H+ (R00937, EC 1.5.1.3). Catalysed by dihydrofolate reductase: DCS_01258.
* Tetrahydrofolate <=> THF-L-glutamate. ATP + Tetrahydrofolate + L-Glutamate <=> ADP + Orthophosphate + THF-L-glutamate (R00942, EC 6.3.2.17). Catalysed by folylpolyglutamate synthase: DCS_06124, DCS_06125.
* Folate => Tetrahydrofolate. Tetrahydrofolate + 2 NADP+ <=> Folate + 2 NADPH + 2 H+ (R00940, EC 1.5.1.3). Catalysed by dihydrofolate reductase: DCS_01258.
* Dihydrofolate <=> Folate. Dihydrofolate + NADP+ <=> Folate + NADPH + H+ (R02236, EC 1.5.1.3). Catalysed by dihydrofolate reductase: DCS_01258.
* Thiamine => 5-(2-Hydroxyethyl)-4-methylthiazole + 4-Amino-5-hydroxymethyl-2-methylpyrimidine. Thiamine + H2O <=> 4-Amino-5-hydroxymethyl-2-methylpyrimidine + 5-(2-Hydroxyethyl)-4-methylthiazole + H+ (R02133, EC 3.5.99.2). Catalysed by hydroxymethylpyrimidine/phosphomethylpyrimidine kinase / thiaminase: DCS_03660.
* 4-Amino-5-hydroxymethyl-2-methylpyrimidine => 4-Amino-2-methyl-5-(phosphooxymethyl)pyrimidine. ATP + 4-Amino-5-hydroxymethyl-2-methylpyrimidine <=> ADP + 4-Amino-2-methyl-5-(phosphooxymethyl)pyrimidine (R03471, EC 2.7.1.49). Catalysed by hydroxymethylpyrimidine/phosphomethylpyrimidine kinase / thiaminase: DCS_03660.
* 5-(2-Hydroxyethyl)-4-methylthiazole => 4-Methyl-5-(2-phosphooxyethyl)thiazole. ATP + 5-(2-Hydroxyethyl)-4-methylthiazole <=> ADP + 4-Methyl-5-(2-phosphooxyethyl)thiazole (R04448, EC 2.7.1.50). Catalysed by thiamine-phosphate diphosphorylase / hydroxyethylthiazole kinase: DCS_01219.
* Enzyme N6-(dihydrolipoyl)lysine <=> Enzyme N6-(lipoyl)lysine. Enzyme N6-(dihydrolipoyl)lysine + NAD+ <=> Enzyme N6-(lipoyl)lysine + NADH + H+ (R07618, EC 1.8.1.4). Catalysed by dihydrolipoyl dehydrogenase: DCS_01842 (63714485).
* L-Methionine => S-Adenosyl-L-methionine. Orthophosphate + Diphosphate + S-Adenosyl-L-methionine <=> ATP + L-Methionine + H2O (R00177, EC 2.5.1.6). Catalysed by S-adenosylmethionine synthetase: DCS_01101 (63713744).
* Nicotinate => Nicotinate D-ribonucleotide. Nicotinate D-ribonucleotide + Diphosphate + ADP + Orthophosphate <=> Nicotinate + 5-Phospho-alpha-D-ribose 1-diphosphate + ATP + H2O + H+ (R01724, EC 6.3.4.21). Catalysed by nicotinate phosphoribosyltransferase: DCS_04572 (63717215).
* 3-(4-Hydroxyphenyl)pyruvate => Homogentisate. 3-(4-Hydroxyphenyl)pyruvate + Oxygen <=> Homogentisate + CO2 (R02521, EC 1.13.11.27). Catalysed by 4-hydroxyphenylpyruvate dioxygenase: DCS_07228 (63719871).
* L-Cysteine => [Enzyme]-S-sulfanylcysteine. [Enzyme]-cysteine + L-Cysteine <=> [Enzyme]-S-sulfanylcysteine + L-Alanine (R07460, EC 2.8.1.7). Catalysed by cysteine desulfurase: DCS_02105 (63714748).
* Octanoic acid => [Lipoyl-carrier protein E2]-N6-octanoyl-L-lysine. ATP + Octanoic acid + Lipoyl-carrier protein E2 <=> [Lipoyl-carrier protein E2]-N6-octanoyl-L-lysine + AMP + Diphosphate (R12429, EC 6.3.1.20). Catalysed by lipoate---protein ligase: DCS_08205 (63720848).
* 7,8-Dihydrobiopterin => Tetrahydrobiopterin. Tetrahydrobiopterin + NADP+ <=> 7,8-Dihydrobiopterin + NADPH + H+ (R11765, EC 1.5.1.3). Catalysed by dihydrofolate reductase: DCS_01258.
* THF-polyglutamate <=> THF-polyglutamate. ATP + THF-polyglutamate(n) + L-Glutamate <=> ADP + Orthophosphate + THF-polyglutamate(n+1) (R04241, EC 6.3.2.17). Catalysed by folylpolyglutamate synthase: DCS_06124, DCS_06125.

[Modules complete in this genome]
* Ubiquinone biosynthesis, eukaryotes, 4-hydroxybenzoate + polyprenyl-PP => ubiquinone (M00128)
* Adenine ribonucleotide biosynthesis, IMP => ADP,ATP (M00049)
* Pyrimidine ribonucleotide biosynthesis, UMP => UDP/UTP,CDP/CTP (M00052)
* C1-unit interconversion, eukaryotes (M00141)
* Glutathione biosynthesis, glutamate => glutathione (M00118)
* Biotin biosynthesis, pimeloyl-ACP/CoA => biotin (M00123)
* Heme biosynthesis, animals and fungi, glycine => heme (M00868)
* Lipoic acid biosynthesis, eukaryotes, octanoyl-ACP => dihydrolipoyl-H (M00882)
* Pyridoxal phosphate biosynthesis, R5P + glyceraldehyde-3P + glutamine => pyridoxal-P (M00916)
* Thiamine biosynthesis, pyridoxal-5P => TMP/thiamine/TPP (M00898)
